525283.9 (emmamglass/PATHGENN): Phenylalanine metabolism
Organism: Fusobacterium nucleatum subsp. nucleatum ATCC 23726
11 reactions and 17 genes.
The model file names no subsystems; reactions are grouped by the subsystem or pathway that their identifiers have in BiGG, VMH, KEGG or MetaCyc, so a group may be only a fragment of its pathway.
Gene identifiers with a prefix, such as afq:AFA_13945, appear to be sequence matches in KEGG and can belong to other species.

1. 2-hydroxy-6-ketononotrienedioate hydrolase, EC 3.7.1.-, 3.7.1.14
   2-Hydroxy-6-ketononatrienedioate + H2O -> Oxopent-4-enoate + H+ + Fumarate  (cytosol)
   Genes: afq:AFA_13945

2. 2-Hydroxy-6-Oxonona-2,4-Diene-1,9-Dioate Succinylhydrolase, EC 3.7.1.-, 3.7.1.14
   2-Hydroxy-6-oxonona-2,4-diene-1,9-dioate + H2O -> Succinate + H+ + Oxopent-4-enoate  (cytosol)
   Genes: afq:AFA_13945

3. 2-phenylacetamide amidohydrolase, EC 3.5.1.4
   2-Phenylacetamide + H2O + H+ <-> NH3 + PACT  (cytosol)
   Genes: vei:Veis_0353 or lagg:B0E33_10030

4. Phenylacetate-Coa Ligase, EC 6.2.1.30
   CoA + PACT + ATP -> Phenylacetyl-CoA + PPi + AMP + 2 H+  (cytosol)
   Genes: dov:DSCO28_35770 or dba:Dbac_1405 or hau:Haur_0374

5. N-Benzoylglycine amidohydrolase, EC 3.5.1.32
   Hippurate + H2O <-> Glycine + Benzoate  (cytosol)
   Genes: avi:Avi_4372 or elr:ECO55CA74_22900 or ngl:RG1141_CH37520 or labp:FJ695_12265

6. trans-Cinnamate,NADH:oxygen oxidoreductase (2,3-hydroxylating), EC 1.14.12.19
   (E)-Cinnamate + NADH + O2 + H+ -> cis-3-(3-Carboxyethenyl)-3,5-cyclohexadiene-1,2-diol + NAD  (cytosol)
   Genes: aman:B6F84_00775

7. 3-phenylpropanoate,NADH:oxygen oxidoreductase (2,3-hydroxylating), EC 1.14.12.19
   Phenylpropanoate + NADH + O2 + H+ -> cis-3-(3-carboxyethyl)-3,5-cyclohexadiene-1,2-diol + NAD  (cytosol)
   Genes: aman:B6F84_00775

8. Phenylalanine Transaminase, EC 2.6.1.1, 2.6.1.5, 2.6.1.57
   Phenylpyruvate + L-Glutamate <-> L-Phenylalanine + 2-Oxoglutarate  (cytosol)
   Genes: fne:FSDG_00057 or aman:B6F84_11190 or fnu:FN1152

9. Caffeoyl-CoA O-methyltransferase, EC 2.1.1.104
   Caffeoyl-CoA + S-Adenosyl-L-methionine <-> Feruloyl-CoA + S-Adenosyl-homocysteine + H+  (cytosol)
   Genes: fnu:FN0314

10. 3-Hydroxyadipyl-Coa Dehydrogenase, EC 1.1.1.157, 1.1.1.35
   (3S)-3-Hydroxyadipyl-CoA + NAD <-> 3-Oxoadipyl-CoA + NADH + H+  (cytosol)
   Genes: fnu:FN1019

11. Acetaldehyde Dehydrogenase (Acetylating), EC 1.2.1.10
   NAD + CoA + Acetaldehyde <-> NADH + Acetyl-CoA + H+  (cytosol)
   Genes: cno:NT01CX_0488

Genes: dov:DSCO28_35770, dba:Dbac_1405, hau:Haur_0374, afq:AFA_13945, vei:Veis_0353, lagg:B0E33_10030, avi:Avi_4372, elr:ECO55CA74_22900, ngl:RG1141_CH37520, labp:FJ695_12265, aman:B6F84_00775, fne:FSDG_00057, aman:B6F84_11190, fnu:FN1152, fnu:FN0314, fnu:FN1019, cno:NT01CX_0488